Glycerophospholipid metabolism in an organism or community that the file does not name
Subsystem of GCF_009874095.1 (pascalaldo/bigg_models_data), a genome-scale metabolic model of an organism or community that the file does not name. It holds 11 reactions and 8 genes.
The model file names no subsystems; reactions are grouped by the subsystem or pathway that their identifiers have in BiGG, VMH, KEGG or MetaCyc, so a group may be only a fragment of its pathway.

1. Cardiolipin synthase (n-C16:0) (CLPNS160)
   2 Phosphatidylglycerol (dihexadecanoyl, n-C16:0) <-> Cardiolipin (tetrahexadecanoyl, n-C16:0) + Glycerol  (cytosol)
   Genes: CLOINNGCF_009874095_01790
   MetaNetX MNXR96784

2. CLS
   CDP-1,2-dihexadecanoylglycerol + Phosphatidylglycerol (dihexadecanoyl, n-C16:0) <-> Cardiolipin (tetrahexadecanoyl, n-C16:0) + CMP + H+  (cytosol)

3. Diacylglycerol kinase (n-C16:0) (DAGK160), EC 2.7.1.107
   1,2-Diacyl-sn-glycerol (dihexadecanoyl, n-C16:0) + ATP -> ADP + H+ + 1,2-dihexadecanoyl-sn-glycerol 3-phosphate  (cytosol)
   Genes: CLOINNGCF_009874095_16410
   MetaNetX MNXR97094

4. CDP-diacylglycerol synthetase (n-C16:0) (DASYN160), EC 2.7.7.41
   CTP + H+ + 1,2-dihexadecanoyl-sn-glycerol 3-phosphate -> CDP-1,2-dihexadecanoylglycerol + Diphosphate  (cytosol)
   Genes: CLOINNGCF_009874095_07365 or CLOINNGCF_009874095_09290
   MetaNetX MNXR97157

5. Phosphatidylglycerol synthase (n-C16:0) (PGSA160), EC 2.7.8.5
   CDP-1,2-dihexadecanoylglycerol + Glycerol 3-phosphate -> CMP + H+ + Phosphatidylglycerophosphate (dihexadecanoyl, n-C16:0)  (cytosol)
   Genes: CLOINNGCF_009874095_14540
   MetaNetX MNXR102592

6. Glycerol 3 phosphate dehydrogenase  NAD (G3PD1ir), EC 1.1.1.8, 1.1.1.94
   Dihydroxyacetone phosphate + H+ + NADH <-> Glycerol 3-phosphate + NAD+  (cytosol)
   Genes: CLOINNGCF_009874095_14185 or CLOINNGCF_009874095_17155
   Rhea 11092, 11093; KEGG R00842; MetaNetX MNXR99876

7. Phosphatidylglycerol phosphate phosphatase (periplasm, n-C16:0) (PGPP160pp), EC 3.1.3.27
   H2O + Phosphatidylglycerophosphate (dihexadecanoyl, n-C16:0) -> Phosphatidylglycerol (dihexadecanoyl, n-C16:0) + Phosphate  (periplasm)
   MetaNetX MNXR102563

8. Cardiolipin synthase (periplasmic, n-C16:0) (CLPNS160pp)
   2 Phosphatidylglycerol (dihexadecanoyl, n-C16:0) <-> Cardiolipin (tetrahexadecanoyl, n-C16:0) + Glycerol  (periplasm)
   MetaNetX MNXR96784

9. Cardiolipin hydrolase (periplasm, n-C16:0) (CLPNH160pp)
   Cardiolipin (tetrahexadecanoyl, n-C16:0) + H2O -> H+ + 1,2-dihexadecanoyl-sn-glycerol 3-phosphate + Phosphatidylglycerol (dihexadecanoyl, n-C16:0)  (periplasm)
   MetaNetX MNXR96777

10. Phosphatidate phosphatase (periplasmic, n-C16:0) (PAPA160pp), EC 3.1.3.4
   H2O + 1,2-dihexadecanoyl-sn-glycerol 3-phosphate -> 1,2-Diacyl-sn-glycerol (dihexadecanoyl, n-C16:0) + Phosphate  (periplasm)
   MetaNetX MNXR102350

11. Sulfite reductase (SO3R)
   5 H+ + 3 NADH + Sulfite -> 3 H2O + Hydrogen sulfide + 3 NAD+  (cytosol)
   Genes: CLOINNGCF_009874095_10675
   KEGG R10146; MetaNetX MNXR104457